One subsystem of AGORA2 Comamonas testosteroni KF 1, a genome-scale metabolic model of Comamonas testosteroni KF 1, version 2.01: 6 reactions and 9 genes.

1. Sulfate adenyltransferase, EC 2.7.7.4
   ATP + GTP + Water + sulfate => 5-adenylyl sulfate(2-) + GDP + hydrogenphosphate + Diphosphate  (cytosol)
   Genes: CTESDRAFT_RS07415 and CTESDRAFT_RS07410
   MetaNetX MNXR69878

2. sulfite reductase (NADPH2), EC 1.8.2.2
   3 Water + Hydrogen sulfide + 3 Nicotinamide adenine dinucleotide phosphate <=> 5 proton + 3 Nicotinamide adenine dinucleotide phosphate - reduced + Sulfite  (cytosol)
   Genes: unknown gene and CTESDRAFT_RS07430
   MetaNetX MNXR84247

3. Taurine dioxygenase, EC 1.14.11.17
   2-Oxoglutarate + O2 + Taurine => Aminoacetaldehyde + Carbon dioxide + proton + Sulfite + Succinate  (cytosol)
   Genes: CTESDRAFT_RS25150 or CTESDRAFT_RS26985
   MetaNetX MNXR69939

4. FMN-dependent monooxygenase taurine
   Reduced FMN + O2 + Taurine => Aminoacetaldehyde + FMN + Water + proton + Sulfite  (cytosol)
   Genes: CTESDRAFT_RS07475
   MetaNetX MNXR82821

5. AMP,sulfite:thioredoxin-disulfide oxidoreductase(adenosine-5-phosphosulfate-forming), EC 1.8.4.10
   Water + Phosphoadenosine phosphosulfate + Reduced thioredoxin => AMP + 2 proton + hydrogenphosphate + Sulfite + Oxidized thioredoxin  (cytosol)
   Genes: unknown gene and CTESDRAFT_RS07420
   MetaNetX MNXR81713

6. Thioredoxin reductase (EC 1.8.1.9)
   proton + Nicotinamide adenine dinucleotide phosphate - reduced + Oxidized thioredoxin <=> Nicotinamide adenine dinucleotide phosphate + Reduced thioredoxin  (cytosol)
   Genes: CTESDRAFT_RS20585 or CTESDRAFT_RS07400
   MetaNetX MNXR84310

Subsystem: Sulfur metabolism